One subsystem of 1282.4634 (emmamglass/PATHGENN), a genome-scale metabolic model of Staphylococcus epidermidis: 5 reactions and 8 genes.
The model file names no subsystems; reactions are grouped by the subsystem or pathway that their identifiers have in BiGG, VMH, KEGG or MetaCyc, so a group may be only a fragment of its pathway.
Identifiers like dex:HWD60_13890 are KEGG genes, often of other species, which seem to stand in for this genome's matching genes.

1. 3-Hydroxypropionyl-CoA hydro-lyase, EC 4.2.1.116, 4.2.1.17
   3-Hydroxypropanoyl-CoA ⇌ Acrylyl-CoA + H2O  (cytosol)
   Genes: dex:HWD60_13890

2. 3-aminopropanal:NAD+ oxidoreductase, EC 1.2.1.-, 1.2.1.19, 1.2.1.3
   3-Aminopropanal + H2O + NAD ⇌ beta-Alanine + NADH + 2 H+  (cytosol)
   Genes: ser:SERP2084 or ser:SERP1729 or sld:T261_0279 or seps:DP17_549

3. Pantoate:Beta-Alanine Ligase (Amp-Forming), EC 6.3.2.1
   ATP + beta-Alanine + Pantoate → PPi + AMP + 2 H+ + PAN  (cytosol)
   Genes: ser:SERP2151

4. 3-Aminopropanoate:2-oxoglutarate aminotransferase, EC 2.6.1.19, 2.6.1.55
   2-Oxoglutarate + beta-Alanine ⇌ L-Glutamate + 3-Oxopropanoate  (cytosol)
   Genes: sep:SE2148

5. L-Aspartate 1-Carboxy-Lyase (Beta-Alanine-Forming), EC 4.1.1.11, 4.1.1.15
   L-Aspartate + H+ → beta-Alanine + CO2  (cytosol)
   Genes: ser:SERP2150

Subsystem: beta-Alanine metabolism